# Cardiolipin Biosynthesis CL(11:0/14:0/18:0/i-21:0) (SMP0184041)

Organism: Homo sapiens
Category: Metabolite Pathway / Metabolic

## Summary
Cardiolipin (CL) is an important component of the inner mitochondrial membrane where it constitutes about 20% of the total lipid composition. It is essential for the optimal function of numerous enzymes that are involved in mitochondrial energy metabolism (Wikipedia). Cardiolipin biosynthesis occurs mainly in the mitochondria, but there also exists an alternative synthesis route for CDP-diacylglycerol that takes place in the endoplasmic reticulum. This second route may supplement this pathway. All membrane-localized enzymes are coloured dark green in the image. First, dihydroxyacetone phosphate (or glycerone phosphate) from glycolysis is used by the cytosolic enzyme glycerol-3-phosphate dehydrogenase [NAD(+)] to synthesize sn-glycerol 3-phosphate. Second, the mitochondrial outer membrane enzyme glycerol-3-phosphate acyltransferase esterifies an acyl-group to the sn-1 position of sn-glycerol 3-phosphate to form 1-acyl-sn-glycerol 3-phosphate (lysophosphatidic acid or LPA). Third, the enzyme 1-acyl-sn-glycerol-3-phosphate acyltransferase converts LPA into phosphatidic acid (PA or 1,2-diacyl-sn-glycerol 3-phosphate) by esterifying an acyl-group to the sn-2 position of the glycerol backbone. PA is then transferred to the inner mitochondrial membrane to continue cardiolipin synthesis. Fourth, magnesium-dependent phosphatidate cytidylyltransferase catalyzes the conversion of PA into CDP-diacylglycerol. Fifth, CDP-diacylglycerol--glycerol-3-phosphate 3-phosphatidyltransferase synthesizes phosphatidylglycerophosphate (PGP). Sixth, phosphatidylglycerophosphatase and protein-tyrosine phosphatase dephosphorylates PGP to form phosphatidylglycerol (PG). Last, cardiolipin synthase catalyzes the synthesis of cardiolipin by transferring a phosphatidyl group from a second CDP-diacylglycerol to PG. It requires a divalent metal cation cofactor.

## References
PMID 16678169, PMID 21173190, PMID 22409430, PMID 18238778, PMID 16460752, PMID 24549054, PMID 7772607, PMID 14702039, PMID 17974005